One subsystem of L_acidophilus_NCFM (cumbof/muODE), a genome-scale metabolic model of an organism or community that the file does not name: 3 reactions and 5 genes.

- Phosphate + Acetyl-CoA <-> CoA + Acetylphosphate in the cytosol. acetyl-CoA:phosphate acetyltransferase (EC 2.3.1.8), encoded by NC_006814_3_672.
- ATP + Acetate <-> ADP + Acetylphosphate in the cytosol. ATP:acetate phosphotransferase (EC 2.7.2.1), encoded by NC_006814_3_1411 or NC_006814_3_1778 or NC_006814_3_445 or NC_006814_3_704.
- ATP + Propionate <-> ADP + Propionyl phosphate in the cytosol. ATP:propanoate phosphotransferase (EC 2.7.2.15, 2.7.2.1), encoded by NC_006814_3_1411 or NC_006814_3_1778 or NC_006814_3_445 or NC_006814_3_704.

Subsystem: acetate and ATP formation from acetyl-CoA I